A KEGG organism pathway
Organism: Streptacidiphilus sp. PB12-B1b (Prokaryotes > Bacteria > Actinomycetota > Kitasatosporales)
Genes are placed on KEGG's reference pathway by orthology. The organism may not use every step.
Only part of this genome's gene assignments is listed here.

Reaction sequence 1 (genes listed for only part of it)
1) D-Fructose 6-phosphate => D-Glucosamine 6-phosphate. L-Glutamine + D-Fructose 6-phosphate <=> L-Glutamate + D-Glucosamine 6-phosphate (R00768, EC 2.6.1.16). Catalysed by glutamine---fructose-6-phosphate transaminase (isomerizing): glmS (GXW83_11200).
2) D-Glucosamine 6-phosphate <=> alpha-D-Glucosamine 1-phosphate. Reaction R02060.
3) alpha-D-Glucosamine 1-phosphate => N-Acetyl-alpha-D-glucosamine 1-phosphate. Acetyl-CoA + alpha-D-Glucosamine 1-phosphate <=> CoA + N-Acetyl-alpha-D-glucosamine 1-phosphate (R05332, EC 2.3.1.157). Catalysed by bifunctional UDP-N-acetylglucosamine pyrophosphorylase / glucosamine-1-phosphate N-acetyltransferase: glmU (GXW83_30610).
4) N-Acetyl-alpha-D-glucosamine 1-phosphate => UDP-N-acetyl-alpha-D-glucosamine. UTP + N-Acetyl-alpha-D-glucosamine 1-phosphate <=> Diphosphate + UDP-N-acetyl-alpha-D-glucosamine (R00416, EC 2.7.7.23). Catalysed by bifunctional UDP-N-acetylglucosamine pyrophosphorylase / glucosamine-1-phosphate N-acetyltransferase: glmU.
5) UDP-N-acetyl-alpha-D-glucosamine => UDP-N-acetyl-3-(1-carboxyvinyl)-D-glucosamine. Phosphoenolpyruvate + UDP-N-acetyl-alpha-D-glucosamine <=> UDP-N-acetyl-3-(1-carboxyvinyl)-D-glucosamine + Orthophosphate (R00660, EC 2.5.1.7). Catalysed by UDP-N-acetylglucosamine 1-carboxyvinyltransferase: murA (GXW83_05795).
6) UDP-N-acetyl-3-(1-carboxyvinyl)-D-glucosamine => UDP-N-acetylmuramate. Reaction R03191 or R03192.

Name of this pathway: Amino sugar and nucleotide sugar metabolism - Streptacidiphilus sp. PB12-B1b
KEGG pathway stpz00520
Class: Metabolism > Glycan biosynthesis and metabolism

Modules complete in this genome
* UDP-GlcNAc biosynthesis, prokaryotes, Fru-6P => UDP-GlcNAc (M00909)
* UDP-MurNAc biosynthesis, Fru-6P => UDP-MurNAc (M00995)
